Pathway: Microbial metabolism in diverse environments - Wolbachia endosymbiont of Culex quinquefasciatus Pel
KEGG pathway wpi01120
Organism: Wolbachia endosymbiont of Culex quinquefasciatus Pel (Prokaryotes > Bacteria > Alphaproteobacteria > Wolbachia)
Derived from the reference map by orthology, which does not show that the pathway is active here.
Class: Pathway map

[CAM (Crassulacean acid metabolism), light (module M00169, complete in this genome)]
1) (S)-Malate <=> Pyruvate + CO2. (S)-Malate + NADP+ <=> Pyruvate + CO2 + NADPH + H+ (R00216, EC 1.1.1.40). Catalysed by malate dehydrogenase (oxaloacetate-decarboxylating)(NADP+): maeB (WP1210).
2) Pyruvate <=> Phosphoenolpyruvate. ATP + Pyruvate + Orthophosphate <=> AMP + Phosphoenolpyruvate + Diphosphate (R00206, EC 2.7.9.1). Catalysed by pyruvate, orthophosphate dikinase: ppdK (WP1201).

[Reductive pentose phosphate cycle (Calvin cycle) (module M00165, partly present)]
1) CO2 + D-Ribulose 1,5-bisphosphate <=> 3-Phospho-D-glycerate. Reaction R00024. No gene is listed for this step.
2) 3-Phospho-D-glycerate <=> 3-Phospho-D-glyceroyl phosphate. ATP + 3-Phospho-D-glycerate <=> ADP + 3-Phospho-D-glyceroyl phosphate (R01512, EC 2.7.2.3). Catalysed by phosphoglycerate kinase: pgk (WP0835).
3) 3-Phospho-D-glyceroyl phosphate <=> D-Glyceraldehyde 3-phosphate. D-Glyceraldehyde 3-phosphate + Orthophosphate + NAD+ <=> 3-Phospho-D-glyceroyl phosphate + NADH + H+ (R01061, EC 1.2.1.12). Catalysed by glyceraldehyde 3-phosphate dehydrogenase (phosphorylating): gap (WP0156).
4) D-Glyceraldehyde 3-phosphate <=> Glycerone phosphate (R01015, EC 5.3.1.1). Catalysed by triosephosphate isomerase (TIM): tpiA (WP0532).
5) D-Glyceraldehyde 3-phosphate + Glycerone phosphate <=> D-Fructose 1,6-bisphosphate. D-Fructose 1,6-bisphosphate <=> Glycerone phosphate + D-Glyceraldehyde 3-phosphate (R01068, EC 4.1.2.13). Catalysed by fructose-bisphosphate aldolase, class I: fba (WP1081).
6) D-Fructose 1,6-bisphosphate <=> D-Fructose 6-phosphate. D-Fructose 1,6-bisphosphate + H2O <=> D-Fructose 6-phosphate + Orthophosphate (R00762, EC 3.1.3.11). Catalysed by fructose-1,6-bisphosphatase II: glpX (WP0071).
7) D-Fructose 6-phosphate + D-Glyceraldehyde 3-phosphate <=> D-Erythrose 4-phosphate + D-Xylulose 5-phosphate (R01067, EC 2.2.1.1). Catalysed by transketolase: tkt (WP0229).
8) D-Erythrose 4-phosphate + Glycerone phosphate <=> Sedoheptulose 1,7-bisphosphate. Sedoheptulose 1,7-bisphosphate <=> Glycerone phosphate + D-Erythrose 4-phosphate (R01829, EC 4.1.2.13). Catalysed by fructose-bisphosphate aldolase, class I: fba.
9) From the product of step 7: D-Erythrose 4-phosphate + D-Fructose 6-phosphate <=> Sedoheptulose 7-phosphate + D-Glyceraldehyde 3-phosphate. Sedoheptulose 7-phosphate + D-Glyceraldehyde 3-phosphate <=> D-Erythrose 4-phosphate + D-Fructose 6-phosphate (R08575, EC 2.2.1.2). Catalysed by transaldolase: WP1160.
10) From the product of step 8: Sedoheptulose 1,7-bisphosphate <=> Sedoheptulose 7-phosphate. Reaction R01845. No gene is listed for this step.
11) Sedoheptulose 7-phosphate + D-Glyceraldehyde 3-phosphate <=> D-Ribose 5-phosphate + D-Xylulose 5-phosphate (R01641, EC 2.2.1.1). Catalysed by transketolase: tkt.
12) D-Ribose 5-phosphate <=> D-Ribulose 5-phosphate. Reaction R01056. No gene is listed for this step.
13) From the product of step 11: D-Xylulose 5-phosphate <=> D-Ribulose 5-phosphate. D-Ribulose 5-phosphate <=> D-Xylulose 5-phosphate (R01529, EC 5.1.3.1). Catalysed by ribulose-phosphate 3-epimerase: rpe (WP0832).
14) D-Ribulose 5-phosphate <=> D-Ribulose 1,5-bisphosphate. Reaction R01523. No gene is listed for this step.

[Reductive citrate cycle (Arnon-Buchanan cycle) (module M00173, partly present)]
1) Acetyl-CoA <=> Pyruvate. Reaction R01196 or R10866. No gene is listed for this step.
2) Pyruvate <=> Phosphoenolpyruvate. Reaction R00206 (ppdK), as in step 2 of module M00169.
3) Phosphoenolpyruvate <=> Oxaloacetate. Reaction R00345. No gene is listed for this step.
4) Oxaloacetate <=> (S)-Malate. (S)-Malate + NAD+ <=> Oxaloacetate + NADH + H+ (R00342, EC 1.1.1.37). Catalysed by malate dehydrogenase: mdh (WP0855).
5) (S)-Malate <=> Fumarate. (S)-Malate <=> Fumarate + H2O (R01082, EC 4.2.1.2). Catalysed by fumarate hydratase, class II: fumC (WP0216).
6) Fumarate <=> Succinate. Quinone + Succinate <=> Hydroquinone + Fumarate (R02164, EC 1.3.5.1). Catalysed by succinate dehydrogenase flavoprotein subunit: sdhA (WP0681); succinate dehydrogenase iron-sulfur subunit: sdhB (WP0580); succinate dehydrogenase cytochrome b subunit: sdhC (WP1068); succinate dehydrogenase membrane anchor subunit: sdhD (WP1069).
7) Succinate <=> Succinyl-CoA. ATP + Succinate + CoA <=> ADP + Orthophosphate + Succinyl-CoA (R00405, EC 6.2.1.5). Catalysed by succinyl-CoA synthetase alpha subunit: sucD (WP0960); succinyl-CoA synthetase beta subunit: sucC (WP0961).
8) Succinyl-CoA <=> 2-Oxoglutarate. Reaction R01197. No gene is listed for this step.
9) 2-Oxoglutarate <=> Isocitrate. Isocitrate + NADP+ <=> 2-Oxoglutarate + CO2 + NADPH + H+ (R00267, EC 1.1.1.42). Catalysed by isocitrate dehydrogenase: WP0547.
10) Isocitrate <=> cis-Aconitate. Isocitrate <=> cis-Aconitate + H2O (R01900, EC 4.2.1.3). Catalysed by aconitate hydratase: acnA (WP1089).
11) cis-Aconitate <=> Citrate. Citrate <=> cis-Aconitate + H2O (R01325, EC 4.2.1.3). Catalysed by aconitate hydratase: acnA.
12) Citrate <=> (3S)-Citryl-CoA. Reaction R01322. No gene is listed for this step.
13) (3S)-Citryl-CoA <=> Oxaloacetate + Acetyl-CoA. Reaction R00354. No gene is listed for this step.

[Further reactions]
Propanoyl-CoA <=> (S)-Methylmalonyl-CoA. ATP + Propanoyl-CoA + HCO3- <=> ADP + Orthophosphate + (S)-Methylmalonyl-CoA (R01859, EC 6.4.1.3). Catalysed by propionyl-CoA carboxylase alpha subunit: pccA (WP0617); propionyl-CoA carboxylase beta subunit: pccB (WP0889).
Oxaloacetate + Acetyl-CoA <=> Citrate. Citrate + CoA <=> Acetyl-CoA + H2O + Oxaloacetate (R00351, EC 2.3.3.1). Catalysed by citrate synthase: gltA (WP0983).
Isocitrate <=> Oxalosuccinate. Isocitrate + NADP+ <=> Oxalosuccinate + NADPH + H+ (R01899, EC 1.1.1.42). Catalysed by isocitrate dehydrogenase: WP0547.
Oxalosuccinate <=> 2-Oxoglutarate. Oxalosuccinate <=> 2-Oxoglutarate + CO2 (R00268, EC 1.1.1.42). Catalysed by isocitrate dehydrogenase: WP0547.
Glycine <=> L-Serine. 5,10-Methylenetetrahydrofolate + Glycine + H2O <=> Tetrahydrofolate + L-Serine (R00945, EC 2.1.2.1). Catalysed by glycine hydroxymethyltransferase: glyA (WP0836).
2-Phospho-D-glycerate <=> Phosphoenolpyruvate. 2-Phospho-D-glycerate <=> Phosphoenolpyruvate + H2O (R00658, EC 4.2.1.11). Catalysed by enolase 1/2/3: eno (WP0205).
10-Formyltetrahydrofolate <=> 5,10-Methenyltetrahydrofolate. 5,10-Methenyltetrahydrofolate + H2O <=> 10-Formyltetrahydrofolate + H+ (R01655, EC 3.5.4.9). Catalysed by methylenetetrahydrofolate dehydrogenase (NADP+) / methenyltetrahydrofolate cyclohydrolase: folD (WP0744).
5,10-Methenyltetrahydrofolate <=> 5,10-Methylenetetrahydrofolate. 5,10-Methylenetetrahydrofolate + NADP+ <=> 5,10-Methenyltetrahydrofolate + NADPH (R01220, EC 1.5.1.5). Catalysed by methylenetetrahydrofolate dehydrogenase (NADP+) / methenyltetrahydrofolate cyclohydrolase: folD.
(2R)-3-Sulfolactate <=> 3-Sulfopyruvate. (2R)-3-Sulfolactate + NAD+ <=> 3-Sulfopyruvate + NADH + H+ (R07136, EC 1.1.1.37). Catalysed by malate dehydrogenase: mdh.
L-Aspartate <=> 4-Phospho-L-aspartate. ATP + L-Aspartate <=> ADP + 4-Phospho-L-aspartate (R00480, EC 2.7.2.4). Catalysed by aspartate kinase: lysC (WP0902).
4-Phospho-L-aspartate <=> L-Aspartate 4-semialdehyde. L-Aspartate 4-semialdehyde + Orthophosphate + NADP+ <=> 4-Phospho-L-aspartate + NADPH + H+ (R02291, EC 1.2.1.11). Catalysed by aspartate-semialdehyde dehydrogenase: asd (WP0720).
(Z)-But-2-ene-1,2,3-tricarboxylate <=> (2S,3R)-3-Hydroxybutane-1,2,3-tricarboxylate. (2S,3R)-3-Hydroxybutane-1,2,3-tricarboxylate <=> (Z)-But-2-ene-1,2,3-tricarboxylate + H2O (R04425, EC 4.2.1.99). Catalysed by aconitate hydratase A / 2-methylisocitrate dehydratase: acnA.
Pyruvate <=> Acetyl-CoA. Pyruvate + CoA + NAD+ <=> Acetyl-CoA + CO2 + NADH + H+ (R00209, EC 1.2.1.104). Catalysed by pyruvate dehydrogenase E1 component subunit alpha: pdhA (WP0086); pyruvate dehydrogenase E1 component subunit beta: WP1274; dihydrolipoyl dehydrogenase: lpdA (WP0093), lpdA (WP0896); pyruvate dehydrogenase E2 component (dihydrolipoyllysine-residue acetyltransferase): aceF (WP0791).
L-Glutamate <=> 2-Oxoglutarate. L-Glutamate + NAD+ + H2O <=> 2-Oxoglutarate + Ammonia + NADH + H+ (R00243, EC 1.4.1.2). Catalysed by glutamate dehydrogenase: gdhB (WP0356).
2-Oxoglutarate <=> Succinyl-CoA. 2-Oxoglutarate + CoA + NAD+ <=> Succinyl-CoA + CO2 + NADH + H+ (R08549, EC 1.2.1.105). Catalysed by 2-oxoglutarate dehydrogenase E1 component: sucA (WP0520); dihydrolipoyl dehydrogenase: lpdA; 2-oxoglutarate dehydrogenase E2 component (dihydrolipoamide succinyltransferase): sucB (WP0062).
L-Glutamate <=> L-Glutamyl-tRNA(Glu). tRNA(Glu) + L-Glutamate + ATP <=> L-Glutamyl-tRNA(Glu) + Diphosphate + AMP (R05578, EC 6.1.1.17). Catalysed by glutamyl-tRNA synthetase: gltX (WP0166), gltX (WP0615).
5-Aminolevulinate <=> Porphobilinogen. 2 5-Aminolevulinate <=> Porphobilinogen + 2 H2O (R00036, EC 4.2.1.24). Catalysed by porphobilinogen synthase: hemB (WP1097).
Porphobilinogen <=> Hydroxymethylbilane. 4 Porphobilinogen + H2O <=> Hydroxymethylbilane + 4 Ammonia (R00084, EC 2.5.1.61). Catalysed by hydroxymethylbilane synthase: hemC (WP0474).
Hydroxymethylbilane <=> Uroporphyrinogen III. Hydroxymethylbilane <=> Uroporphyrinogen III + H2O (R03165, EC 4.2.1.75). Catalysed by uroporphyrinogen-III synthase: WP1128.
D-Ribose 5-phosphate <=> 5-Phospho-alpha-D-ribose 1-diphosphate. ATP + D-Ribose 5-phosphate <=> AMP + 5-Phospho-alpha-D-ribose 1-diphosphate (R01049, EC 2.7.6.1). Catalysed by ribose-phosphate pyrophosphokinase: prsA (WP0227).
L-Serine <=> 5,10-Methylenetetrahydromethanopterin. L-Serine + 5,6,7,8-Tetrahydromethanopterin <=> 5,10-Methylenetetrahydromethanopterin + Glycine + H2O (R09099, EC 2.1.2.1). Catalysed by glycine hydroxymethyltransferase: glyA.
2-Phospho-D-glycerate <=> 3-Phospho-D-glycerate (R01518, EC 5.4.2.12). Catalysed by 2,3-bisphosphoglycerate-independent phosphoglycerate mutase: pgm (WP0669).
4-Hydroxybenzoate <=> Phenol. 4-Hydroxybenzoate <=> Phenol + CO2 (R01238, EC 4.1.1.61). Catalysed by flavin prenyltransferase: ubiX (WP0745).
L-Aspartate 4-semialdehyde <=> (2S,4S)-4-Hydroxy-2,3,4,5-tetrahydrodipicolinate. L-Aspartate 4-semialdehyde + Pyruvate <=> (2S,4S)-4-Hydroxy-2,3,4,5-tetrahydrodipicolinate + H2O (R10147, EC 4.3.3.7). Catalysed by 4-hydroxy-tetrahydrodipicolinate synthase: dapA (WP0816).
Ammonia <=> L-Glutamine. ATP + L-Glutamate + Ammonia <=> ADP + Orthophosphate + L-Glutamine (R00253, EC 6.3.1.2). Catalysed by glutamine synthetase: glnA (WP1387).
D-Fructose 1-phosphate <=> Glycerone phosphate. D-Fructose 1-phosphate <=> Glycerone phosphate + D-Glyceraldehyde (R02568, EC 4.1.2.13). Catalysed by fructose-bisphosphate aldolase, class I: fba.
Pyridoxamine <=> Pyridoxal. Pyridoxamine + H2O + Oxygen <=> Pyridoxal + Ammonia + Hydrogen peroxide (R01710, EC 1.4.3.5). Catalysed by pyridoxamine 5'-phosphate oxidase: pdxH (WP0881).
Pyridoxine <=> Pyridoxal. Pyridoxine + Oxygen <=> Pyridoxal + Hydrogen peroxide (R01711, EC 1.4.3.5). Catalysed by pyridoxamine 5'-phosphate oxidase: pdxH.
N-Succinyl-LL-2,6-diaminoheptanedioate <=> LL-2,6-Diaminoheptanedioate. N-Succinyl-LL-2,6-diaminoheptanedioate + H2O <=> Succinate + LL-2,6-Diaminoheptanedioate (R02734, EC 3.5.1.18). Catalysed by succinyl-diaminopimelate desuccinylase: dapE (WP0691).
LL-2,6-Diaminoheptanedioate <=> meso-2,6-Diaminoheptanedioate (R02735, EC 5.1.1.7). Catalysed by diaminopimelate epimerase: dapF (WP0959).
2,3,4,5-Tetrahydrodipicolinate <=> (2S,4S)-4-Hydroxy-2,3,4,5-tetrahydrodipicolinate. 2,3,4,5-Tetrahydrodipicolinate + NAD+ + H2O <=> (2S,4S)-4-Hydroxy-2,3,4,5-tetrahydrodipicolinate + NADH + H+ (R04198, EC 1.17.1.8). Catalysed by 4-hydroxy-tetrahydrodipicolinate reductase: dapB (WP0108).
2,3,4,5-Tetrahydrodipicolinate <=> (2S,4S)-4-Hydroxy-2,3,4,5-tetrahydrodipicolinate. 2,3,4,5-Tetrahydrodipicolinate + NADP+ + H2O <=> (2S,4S)-4-Hydroxy-2,3,4,5-tetrahydrodipicolinate + NADPH + H+ (R04199, EC 1.17.1.8). Catalysed by 4-hydroxy-tetrahydrodipicolinate reductase: dapB.
2,3,4,5-Tetrahydrodipicolinate <=> N-Succinyl-2-L-amino-6-oxoheptanedioate. Succinyl-CoA + 2,3,4,5-Tetrahydrodipicolinate + H2O <=> CoA + N-Succinyl-2-L-amino-6-oxoheptanedioate (R04365, EC 2.3.1.117). Catalysed by 2,3,4,5-tetrahydropyridine-2,6-dicarboxylate N-succinyltransferase: dapD (WP0683).
N-Succinyl-LL-2,6-diaminoheptanedioate <=> N-Succinyl-2-L-amino-6-oxoheptanedioate. N-Succinyl-LL-2,6-diaminoheptanedioate + 2-Oxoglutarate <=> N-Succinyl-2-L-amino-6-oxoheptanedioate + L-Glutamate (R04475, EC 2.6.1.17). Catalysed by acetylornithine/N-succinyldiaminopimelate aminotransferase: argD (WP0748), argD (WP0783).

[Modules complete in this genome]
CAM (Crassulacean acid metabolism), light (M00169)
